# Metabolic pathways - Halomonas sp. SS10-MC5 (part 6 of 9)
KEGG pathway hcam01100
Organism: Halomonas sp. SS10-MC5 (Prokaryotes > Bacteria > other Gammaproteobacteria > Halomonas)
The steps and any description are KEGG's general ones. This genome's genes are matched to them by orthology.

CMP-Pse5Ac7Ac biosynthesis, UDP-GlcNAc => CMP-Pse5Ac7Ac (module M01007, partly present)
(4) UDP-2,4-bis(acetamido)-2,4,6-trideoxy-beta-L-altropyranose <=> 2,4-Bis(acetamido)-2,4,6-trideoxy-beta-L-altropyranose. UDP-2,4-bis(acetamido)-2,4,6-trideoxy-beta-L-altropyranose + H2O <=> 2,4-Bis(acetamido)-2,4,6-trideoxy-beta-L-altropyranose + UDP (R09834, EC 3.6.1.57). Catalysed by UDP-2,4-diacetamido-2,4,6-trideoxy-beta-L-altropyranose hydrolase: pseG (I4484_11780).
(5) 2,4-Bis(acetamido)-2,4,6-trideoxy-beta-L-altropyranose <=> Pseudaminic acid. Reaction R09841. No gene is listed for this step.
(6) Pseudaminic acid <=> CMP-pseudaminic acid. Pseudaminic acid + CTP <=> CMP-pseudaminic acid + Diphosphate (R09843, EC 2.7.7.81). Catalysed by pseudaminic acid cytidylyltransferase: pseF (I4484_11785).

Galactose degradation, Leloir pathway, galactose => alpha-D-glucose-1P (module M00632, partly present)
(1) D-Galactose <=> alpha-D-Galactose (R10619, EC 5.1.3.3). Catalysed by aldose 1-epimerase: I4484_06120.
(2) alpha-D-Galactose <=> alpha-D-Galactose 1-phosphate. Reaction R01092. No gene is listed for this step.
(3) alpha-D-Galactose 1-phosphate + UDP-glucose <=> UDP-alpha-D-galactose + D-Glucose 1-phosphate. Reaction R00955. No gene is listed for this step.
(4) UDP-alpha-D-galactose <=> UDP-glucose. UDP-glucose <=> UDP-alpha-D-galactose (R00291, EC 5.1.3.2). Catalysed by UDP-glucose 4-epimerase: galE (I4484_12430).

GDP-DDmanHep biosynthesis, sedoheptulose-7P => GDP-DDmanHep (module M01028, partly present)
(1) Sedoheptulose 7-phosphate <=> D-glycero-alpha-D-manno-Heptose 7-phosphate (R09769, EC 5.3.1.28). Catalysed by D-sedoheptulose 7-phosphate isomerase: I4484_13470.
(2) D-glycero-alpha-D-manno-Heptose 7-phosphate <=> D-glycero-alpha-D-manno-Heptose 1,7-bisphosphate. Reaction R09770. No gene is listed for this step.
(3) D-glycero-alpha-D-manno-Heptose 1,7-bisphosphate <=> D-glycero-alpha-D-manno-Heptose 1-phosphate. D-glycero-alpha-D-manno-Heptose 1,7-bisphosphate + H2O <=> D-glycero-alpha-D-manno-Heptose 1-phosphate + Orthophosphate (R09771, EC 3.1.3.83). Catalysed by D-glycero-D-manno-heptose 1,7-bisphosphate phosphatase: gmhB.
(4) D-glycero-alpha-D-manno-Heptose 1-phosphate <=> GDP-D-glycero-alpha-D-manno-heptose. Reaction R09772. No gene is listed for this step.

GDP-Man biosynthesis, Man => GDP-Man (module M01015, partly present)
(1) D-Mannose <=> D-Mannose 6-phosphate. Reaction R01326. No gene is listed for this step.
(2) D-Mannose 6-phosphate <=> D-Mannose 1-phosphate (R01818, EC 5.4.2.8). Catalysed by phosphomannomutase / phosphoglucomutase: I4484_02455.
(3) D-Mannose 1-phosphate <=> GDP-mannose. GTP + D-Mannose 1-phosphate <=> Diphosphate + GDP-mannose (R00885, EC 2.7.7.13). Catalysed by mannose-1-phosphate guanylyltransferase: I4484_12435.

Further reactions
* 3-Oxopropanoate <=> 3-Hydroxypropanoate. 3-Hydroxypropanoate + NADP+ <=> 3-Oxopropanoate + NADPH + H+ (R09289, EC 1.1.1.-). Catalysed by 3-hydroxypropanoate dehydrogenase: I4484_01665.
* 3-Hydroxypropionyl-CoA <=> Propenoyl-CoA. 3-Hydroxypropionyl-CoA <=> Propenoyl-CoA + H2O (R03045, EC 4.2.1.17). Catalysed by 3-hydroxyacyl-CoA dehydrogenase / enoyl-CoA hydratase / 3-hydroxybutyryl-CoA epimerase / enoyl-CoA isomerase: fadB.
* (R)-Methylmalonyl-CoA <=> Succinyl-CoA (R00833, EC 5.4.99.2). Catalysed by methylmalonyl-CoA mutase, N-terminal domain: I4484_07530; methylmalonyl-CoA mutase, C-terminal domain: I4484_07525.
* 2-Hydroxymuconate <=> gamma-Oxalocrotonate (R03966, EC 5.3.2.6). Catalysed by 4-oxalocrotonate tautomerase: I4484_03415.
* 2-Hydroxy-5-methyl-cis,cis-muconate <=> 2-Oxo-5-methyl-cis-muconate (R05389, EC 5.3.2.6). Catalysed by 4-oxalocrotonate tautomerase: I4484_03415.
* 3-Oxo-OPC8-CoA <=> OPC6-CoA. OPC6-CoA + Acetyl-CoA <=> CoA + 3-Oxo-OPC8-CoA (R07891, EC 2.3.1.16). Catalysed by acetyl-CoA acyltransferase: I4484_07875, fadA.
* 3-Oxo-OPC6-CoA <=> OPC4-CoA. OPC4-CoA + Acetyl-CoA <=> CoA + 3-Oxo-OPC6-CoA (R07895, EC 2.3.1.16). Catalysed by acetyl-CoA acyltransferase: I4484_07875, fadA.
* 3-Oxo-OPC4-CoA <=> (+)-7-Isojasmonic acid CoA. (+)-7-Isojasmonic acid CoA + Acetyl-CoA <=> CoA + 3-Oxo-OPC4-CoA (R07899, EC 2.3.1.16). Catalysed by acetyl-CoA acyltransferase: I4484_07875, fadA.
* Acetoacetyl-CoA <=> (R)-3-Hydroxybutanoyl-CoA. (R)-3-Hydroxybutanoyl-CoA + NADP+ <=> Acetoacetyl-CoA + NADPH + H+ (R01977, EC 1.1.1.36). Catalysed by acetoacetyl-CoA reductase: phbB (I4484_02235).
* 2-Oxoglutarate <=> L-Glutamate. L-Glutamate + NADP+ + H2O <=> 2-Oxoglutarate + Ammonia + NADPH + H+ (R00248, EC 1.4.1.13, 1.4.1.4). Catalysed by glutamate dehydrogenase (NADP+): gdhA (I4484_14380), I4484_17855; glutamate synthase (NADPH) large chain: gltB (I4484_02845); glutamate synthase (NADPH) small chain: I4484_02850.
* 5'-Methylthioadenosine <=> 5-Methylthio-D-ribose. 5'-Methylthioadenosine + H2O <=> Adenine + 5-Methylthio-D-ribose (R01401, EC 3.2.2.9). Catalysed by adenosylhomocysteine nucleosidase: mtnN, I4484_17110.
* 5'-Methylthioadenosine <=> S-Methyl-5-thio-D-ribose 1-phosphate. 5'-Methylthioadenosine + Orthophosphate <=> Adenine + S-Methyl-5-thio-D-ribose 1-phosphate (R01402, EC 2.4.2.28). Catalysed by purine-nucleoside/S-methyl-5'-thioadenosine phosphorylase / adenosine deaminase: pgeF.
* Uroporphyrinogen III <=> Precorrin 2. 2 S-Adenosyl-L-methionine + Uroporphyrinogen III <=> 2 S-Adenosyl-L-homocysteine + Precorrin 2 (R03194, EC 2.1.1.107). Catalysed by uroporphyrin-III C-methyltransferase: cobA (I4484_05915); uroporphyrin-III C-methyltransferase: I4484_19835.
* Sirohydrochlorin <=> Cobalt-sirohydrochlorin. Sirohydrochlorin + Cobalt ion <=> Cobalt-sirohydrochlorin + 2 H+ (R05807, EC 4.99.1.3). Catalysed by sirohydrochlorin cobaltochelatase: I4484_18180.
* Cobyrinate <=> Cob(II)yrinate a,c diamide. Cobyrinate + 2 L-Glutamine + 2 ATP + 2 H2O <=> Cob(II)yrinate a,c diamide + 2 L-Glutamate + 2 ADP + 2 Orthophosphate (R05815, EC 6.3.5.11). Catalysed by cobyrinic acid a,c-diamide synthase: I4484_13950.
* trans-Anhydromevalonate 5-phosphate <=> Isopentenyl phosphate. trans-Anhydromevalonate 5-phosphate <=> Isopentenyl phosphate + CO2 (R12895, EC 4.1.1.126). Catalysed by flavin prenyltransferase: I4484_13245.
* Hydrogenobyrinate <=> Hydrogenobyrinate a,c diamide. Hydrogenobyrinate + 2 L-Glutamine + 2 ATP + 2 H2O <=> Hydrogenobyrinate a,c diamide + 2 Orthophosphate + 2 L-Glutamate + 2 ADP (R05224, EC 6.3.5.9). Catalysed by cobyrinic acid a,c-diamide synthase: I4484_13950.
* D-Glycerate <=> 2-Phospho-D-glycerate. D-Glycerate + ATP <=> 2-Phospho-D-glycerate + ADP (R08572, EC 2.7.1.165). Catalysed by glycerate 2-kinase: I4484_12420; glycerate 2-kinase: I4484_16230.
* 1,4-Dihydroxy-2-naphthoate + all-trans-Polyprenyl diphosphate <=> Demethylmenaquinol. all-trans-Polyprenyl diphosphate + 1,4-Dihydroxy-2-naphthoate <=> Demethylmenaquinol + Diphosphate + CO2 (R10757, EC 2.5.1.74). Catalysed by 1,4-dihydroxy-2-naphthoate polyprenyltransferase: I4484_05570.
* Demethylmenaquinol <=> Menaquinol. Demethylmenaquinol + S-Adenosyl-L-methionine <=> Menaquinol + S-Adenosyl-L-homocysteine (R09736, EC 2.1.1.163). Catalysed by demethylmenaquinone methyltransferase / 2-methoxy-6-polyprenyl-1,4-benzoquinol methylase: ubiE.
* D-Xylulose <=> D-Xylulose 5-phosphate. ATP + D-Xylulose <=> ADP + D-Xylulose 5-phosphate (R01639, EC 2.7.1.17). Catalysed by xylulokinase: xylB (I4484_06660).
* trans-3-Hydroxycinnamate <=> trans-2,3-Dihydroxycinnamate. trans-3-Hydroxycinnamate + Oxygen + NADH + H+ <=> trans-2,3-Dihydroxycinnamate + H2O + NAD+ (R06787, EC 1.14.13.127). Catalysed by 3-(3-hydroxy-phenyl)propionate hydroxylase: I4484_00415, I4484_00505.
* Coproporphyrin III <=> Fe-coproporphyrin III. Fe-coproporphyrin III + 2 H+ <=> Coproporphyrin III + Fe2+ (R11329, EC 4.99.1.9). Catalysed by protoporphyrin/coproporphyrin ferrochelatase: I4484_04730.
* Pyruvate <=> L-Alanine. L-Alanine + 2-Oxoglutarate <=> Pyruvate + L-Glutamate (R00258, EC 2.6.1.2). Catalysed by alanine-synthesizing transaminase: I4484_07435.
* N-Acetyl-L-citrulline <=> L-Citrulline. N-Acetyl-L-citrulline + H2O <=> Acetate + L-Citrulline (R09107, EC 3.5.1.16). Catalysed by acetylornithine deacetylase: argE, I4484_07880.
* Anthraniloyl-CoA <=> 2-Methylquinolin-4-ol. Anthraniloyl-CoA + 2 Malonyl-CoA <=> 2-Methylquinolin-4-ol + 3 CO2 + 3 CoA (R12049, EC 2.3.1.-). Catalysed by acyl carrier protein: acpP (I4484_08235), I4484_08950.
* Indoleglycerol phosphate <=> Indole. Indoleglycerol phosphate <=> Indole + D-Glyceraldehyde 3-phosphate (R02340, EC 4.2.1.20). Catalysed by tryptophan synthase alpha chain: I4484_03880, I4484_12945; tryptophan synthase beta chain: trpB.
* Acetate <=> Acetyl-CoA. ATP + Acetate + CoA <=> AMP + Diphosphate + Acetyl-CoA (R00235, EC 6.2.1.1). Catalysed by acetyl-CoA synthetase: acs (I4484_04350), I4484_08055, acsA (I4484_08935).
* L-Gulonate <=> L-Gulono-1,4-lactone. L-Gulono-1,4-lactone + H2O <=> L-Gulonate (R02933, EC 3.1.1.17). Catalysed by gluconolactonase: I4484_01615, I4484_05835.
* 5,10-Methylenetetrahydrofolate <=> 5-Methyltetrahydrofolate. 5-Methyltetrahydrofolate + NAD+ <=> 5,10-Methylenetetrahydrofolate + NADH + H+ (R07168, EC 1.5.1.54). Catalysed by methylenetetrahydrofolate reductase (NADH): I4484_01110, metF (I4484_02010), I4484_17185.
* Thiamin monophosphate <=> Thiamine. Thiamin monophosphate + H2O <=> Thiamine + Orthophosphate (R02135, EC 3.1.3.100). Catalysed by ribosome biogenesis GTPase / thiamine phosphate phosphatase: rsgA (I4484_14890).
* UDP-N-acetyl-alpha-D-glucosamine <=> UDP-2-acetamido-4-dehydro-2,6-dideoxyglucose. UDP-N-acetyl-alpha-D-glucosamine <=> UDP-2-acetamido-4-dehydro-2,6-dideoxyglucose + H2O (R10266, EC 4.2.1.135). Catalysed by UDP-N-acetylglucosamine 4,6-dehydratase: I4484_00915, I4484_11265.
* 2-trans,6-trans-Farnesal <=> Farnesoic acid. 2-trans,6-trans-Farnesal + NAD+ + H2O <=> Farnesoic acid + NADH + H+ (R08146, EC 1.2.1.3). Catalysed by aldehyde dehydrogenase (NAD+): I4484_16575.
* Maleamate <=> Maleic acid. Maleic acid + Ammonia <=> Maleamate + H2O (R03540, EC 3.5.1.107). Catalysed by maleamate amidohydrolase: I4484_05230.
* Maleic acid <=> Fumarate (R01087, EC 5.2.1.1). Catalysed by maleate isomerase: I4484_16270.
* L-Threonine <=> 2-Oxobutanoate. L-Threonine <=> 2-Oxobutanoate + Ammonia (R00996, EC 4.3.1.19). Catalysed by threonine dehydratase: ilvA, I4484_08810, eutB.
* Ammonia <=> L-Glutamine. ATP + L-Glutamate + Ammonia <=> ADP + Orthophosphate + L-Glutamine (R00253, EC 6.3.1.2). Catalysed by glutamine synthetase: glnA (I4484_01780), I4484_13730, I4484_13765, I4484_16745.
* (2R)-3-Sulfolactate <=> 3-Sulfopyruvate. (2R)-3-Sulfolactate + NAD+ <=> 3-Sulfopyruvate + NADH + H+ (R07136, EC 1.1.1.37). Catalysed by malate dehydrogenase: I4484_15160.
* 3-Oxopropanoate <=> Acetyl-CoA. 3-Oxopropanoate + CoA + NAD+ <=> Acetyl-CoA + CO2 + NADH + H+ (R00705, EC 1.2.1.18, 1.2.1.27). Catalysed by malonate-semialdehyde dehydrogenase (acetylating) / methylmalonate-semialdehyde dehydrogenase: I4484_05545, I4484_09870, I4484_16920.
* 3-Oxopropanoate <=> Acetyl-CoA. 3-Oxopropanoate + CoA + NADP+ <=> Acetyl-CoA + CO2 + NADPH + H+ (R00706, EC 1.2.1.18). Catalysed by malonate-semialdehyde dehydrogenase (acetylating) / methylmalonate-semialdehyde dehydrogenase: I4484_05545, I4484_09870, I4484_16920.
* Trimethylamine <=> 2-(Methylthio)ethanesulfonate. Trimethylamine + Coenzyme M <=> 2-(Methylthio)ethanesulfonate + Dimethylamine (R09124, EC 2.1.1.250). Catalysed by trimethylamine---corrinoid protein Co-methyltransferase: I4484_01145.
* Acetoacetate <=> (R)-3-Hydroxybutanoate. (R)-3-Hydroxybutanoate + NAD+ <=> Acetoacetate + NADH + H+ (R01361, EC 1.1.1.30). Catalysed by 3-hydroxybutyrate dehydrogenase: I4484_11200, I4484_17940.
* 1-Dephospho-KDO2-lipid A <=> 1-PEtN-KDO2-lipid A. Phosphatidylethanolamine + 1-Dephospho-KDO2-lipid A <=> Diacylglycerol + 1-PEtN-KDO2-lipid A (R12202, EC 2.7.8.43). Catalysed by lipid A ethanolaminephosphotransferase: I4484_05515.
* 3-Aminopropanal <=> beta-Alanine. 3-Aminopropanal + NAD+ + H2O <=> beta-Alanine + NADH + H+ (R00904, EC 1.2.1.3). Catalysed by aldehyde dehydrogenase (NAD+): I4484_16575.
* 8-Amino-7-(carboxyamino)nonanoate <=> Dethiobiotin. 8-Amino-7-(carboxyamino)nonanoate + ATP <=> Dethiobiotin + ADP + Orthophosphate (R12934, EC 6.3.3.3). Catalysed by dethiobiotin synthetase: bioD.
* CDP-4-dehydro-6-deoxy-D-glucose <=> CDP-4-dehydro-3,6-dideoxy-D-glucose. CDP-4-dehydro-3,6-dideoxy-D-glucose + NAD+ + H2O <=> CDP-4-dehydro-6-deoxy-D-glucose + NADH + H+ (R03391, EC 1.17.1.1). Catalysed by CDP-4-dehydro-6-deoxyglucose reductase, E3: I4484_02690.
* CDP-4-dehydro-6-deoxy-D-glucose <=> CDP-4-dehydro-3,6-dideoxy-D-glucose. CDP-4-dehydro-3,6-dideoxy-D-glucose + NADP+ + H2O <=> CDP-4-dehydro-6-deoxy-D-glucose + NADPH + H+ (R03392, EC 1.17.1.1). Catalysed by CDP-4-dehydro-6-deoxyglucose reductase, E3: I4484_02690.
* L-Histidine <=> Hercynine. L-Histidine + 3 S-Adenosyl-L-methionine + H+ <=> Hercynine + 3 S-Adenosyl-L-homocysteine (R01169, EC 2.1.1.44). Catalysed by L-histidine Nalpha-methyltransferase: egtD (I4484_07790).
* Decaprenol phosphate + UDP-N-acetyl-D-glucosamine <=> GlcNAc-pyrophosphoryldecaprenol. UDP-N-acetyl-D-glucosamine + Decaprenol phosphate <=> UMP + GlcNAc-pyrophosphoryldecaprenol (R12075, EC 2.7.8.35). Catalysed by UDP-GlcNAc:undecaprenyl-phosphate/decaprenyl-phosphate GlcNAc-1-phosphate transferase: I4484_12425.
* S-Adenosyl-L-homocysteine <=> L-Homocysteine. S-Adenosyl-L-homocysteine + H2O <=> Adenosine + L-Homocysteine (R00192, EC 3.13.2.1). Catalysed by adenosylhomocysteinase: I4484_01980.
* 1D-myo-Inositol 3-phosphate <=> myo-Inositol. 1D-myo-Inositol 3-phosphate + H2O <=> myo-Inositol + Orthophosphate (R01187, EC 3.1.3.25). Catalysed by myo-inositol-1(or 4)-monophosphatase: I4484_11210, I4484_17650.
* L-Arginine <=> Agmatine. L-Arginine <=> Agmatine + CO2 (R00566, EC 4.1.1.19). Catalysed by arginine decarboxylase: speA (I4484_19315).
* N4-Acetylaminobutanal <=> 4-Acetamidobutanoate. N4-Acetylaminobutanal + NAD+ + H2O <=> 4-Acetamidobutanoate + NADH + H+ (R05050, EC 1.2.1.3). Catalysed by aldehyde dehydrogenase (NAD+): I4484_16575.
* gamma-L-Glutamylputrescine <=> gamma-Glutamyl-gamma-aminobutyraldehyde. gamma-L-Glutamylputrescine + H2O + Oxygen <=> gamma-Glutamyl-gamma-aminobutyraldehyde + Ammonia + Hydrogen peroxide (R07415, EC 1.4.3.-). Catalysed by gamma-glutamylputrescine oxidase: I4484_13740, I4484_13770.
* (S)-Malate <=> Pyruvate + CO2. (S)-Malate + NADP+ <=> Pyruvate + CO2 + NADPH + H+ (R00216, EC 1.1.1.40). Catalysed by malate dehydrogenase (oxaloacetate-decarboxylating)(NADP+): I4484_02795.
* sn-Glycerol 3-phosphate <=> 1-Acyl-sn-glycerol 3-phosphate. sn-Glycerol 3-phosphate + Acyl-CoA <=> 1-Acyl-sn-glycerol 3-phosphate + CoA (R00851, EC 2.3.1.15). Catalysed by glycerol-3-phosphate O-acyltransferase: plsB (I4484_04330).
* 1-Acyl-sn-glycerol 3-phosphate <=> Phosphatidate. Phosphatidate + CoA <=> 1-Acyl-sn-glycerol 3-phosphate + Acyl-CoA (R02241, EC 2.3.1.51). Catalysed by 1-acyl-sn-glycerol-3-phosphate acyltransferase: I4484_02280, I4484_18210.
* dTDP-4-dehydro-beta-L-rhamnose <=> dTDP-L-rhamnose. dTDP-L-rhamnose + NADP+ <=> dTDP-4-dehydro-beta-L-rhamnose + NADPH + H+ (R02777, EC 1.1.1.133). Catalysed by dTDP-4-dehydrorhamnose reductase: I4484_18215.
* cis-4-Hydroxy-D-proline <=> 1-Pyrroline-4-hydroxy-2-carboxylate. cis-4-Hydroxy-D-proline + Acceptor <=> 1-Pyrroline-4-hydroxy-2-carboxylate + Reduced acceptor (R11428, EC 1.5.99.-). Catalysed by D-hydroxyproline dehydrogenase subunit gamma: I4484_07570.
* 2,5-Dioxopentanoate <=> 2-Oxoglutarate. 2,5-Dioxopentanoate + NADP+ + H2O <=> 2-Oxoglutarate + NADPH + H+ (R00264, EC 1.2.1.26, 1.2.1.3). Catalysed by aldehyde dehydrogenase (NAD+): I4484_16575; 2,5-dioxopentanoate dehydrogenase: I4484_00205, I4484_06085.
* (S)-1-Pyrroline-5-carboxylate <=> L-Proline. L-Proline + NAD+ <=> (S)-1-Pyrroline-5-carboxylate + NADH + H+ (R01248, EC 1.5.1.2). Catalysed by pyrroline-5-carboxylate reductase: I4484_19495.
* Prephenate <=> 3-(4-Hydroxyphenyl)pyruvate. Prephenate + NAD+ <=> 3-(4-Hydroxyphenyl)pyruvate + CO2 + NADH + H+ (R01728, EC 1.3.1.12). Catalysed by cyclohexadieny/prephenate dehydrogenase / 3-phosphoshikimate 1-carboxyvinyltransferase: I4484_11950.
* L-Arogenate <=> L-Tyrosine. L-Arogenate + NAD+ <=> L-Tyrosine + CO2 + NADH + H+ (R00732, EC 1.3.1.43). Catalysed by cyclohexadieny/prephenate dehydrogenase / 3-phosphoshikimate 1-carboxyvinyltransferase: I4484_11950.
* Siroheme <=> 12,18-Didecarboxysiroheme. Siroheme <=> 12,18-Didecarboxysiroheme + 2 CO2 (R12000, EC 4.1.1.111). Catalysed by siroheme decarboxylase: I4484_01210, I4484_01215, I4484_01220, I4484_01225.
* L-Ornithine <=> D-Ornithine (R00672, EC 5.1.1.10). Catalysed by amino-acid racemase: I4484_03600.
* L-Arogenate <=> L-Phenylalanine. L-Arogenate <=> L-Phenylalanine + H2O + CO2 (R00691, EC 4.2.1.51). Catalysed by chorismate mutase / prephenate dehydratase: pheA.
* Nitrite <=> Ammonia. Ammonia + 3 NADP+ + 2 H2O <=> Nitrite + 3 NADPH + 3 H+ (R00789, EC 1.7.1.4). Catalysed by nitrite reductase [NAD(P)H] large subunit: I4484_05895.
* Methanol <=> Formaldehyde. Methanol + 2 Ferricytochrome cL <=> Formaldehyde + 2 Ferrocytochrome cL + 2 H+ (R01146, EC 1.1.2.10). Catalysed by lanthanide-dependent methanol dehydrogenase: I4484_18720.
* Starch <=> D-Glucose 1-phosphate. Starch + Orthophosphate <=> Amylose + D-Glucose 1-phosphate (R02111, EC 2.4.1.1). Catalysed by 4-alpha-glucanotransferase: malQ (I4484_15765).
* D-Glucose 1-phosphate <=> D-Glucose 6-phosphate (R08639, EC 5.4.2.2). Catalysed by phosphomannomutase / phosphoglucomutase: I4484_02455.
* Thiosulfate <=> Tetrathionate. 2 Thiosulfate + 2 Ferricytochrome c <=> Tetrathionate + 2 Ferrocytochrome c (R00029, EC 1.8.2.2). Catalysed by thiosulfate dehydrogenase: I4484_15390.
* Hexadecanoic acid <=> Palmitoyl-CoA. ATP + Hexadecanoic acid + CoA <=> AMP + Palmitoyl-CoA + Diphosphate (R01280, EC 6.2.1.3). Catalysed by long-chain-fatty-acid---CoA ligase: I4484_07960, I4484_10610.
* Ubiquinone + NADH + H+ => Ubiquinol + NAD+. Ubiquinone + NADH + H+ + 4 H+ <=> Ubiquinol + NAD+ + 4 H+ (R11945, EC 7.1.1.2). Catalysed by NADH-quinone oxidoreductase subunit H: I4484_04580; NADH-quinone oxidoreductase subunit J: I4484_04585; NADH-quinone oxidoreductase subunit L: I4484_04595; NADH-quinone oxidoreductase subunit M: I4484_04600; NADH-quinone oxidoreductase subunit N: I4484_04605; NAD(P)H-quinone oxidoreductase subunit 3: I4484_04570; NAD(P)H-quinone oxidoreductase subunit 4L: nuoK (I4484_04590).
* D-Ribose 5-phosphate <=> 5-Phospho-alpha-D-ribose 1-diphosphate. ATP + D-Ribose 5-phosphate <=> AMP + 5-Phospho-alpha-D-ribose 1-diphosphate (R01049, EC 2.7.6.1). Catalysed by ribose-phosphate pyrophosphokinase: I4484_13815, I4484_14245.
* Hydrogen sulfide <=> Sulfur. Hydrogen sulfide + 2 Ferricytochrome c <=> Sulfur + 2 Ferrocytochrome c + 2 H+ (R09499, EC 1.8.2.3). Catalysed by sulfide dehydrogenase [flavocytochrome c] flavoprotein chain: I4484_16170; cytochrome subunit of sulfide dehydrogenase: I4484_16165.
* 2-Oxoadipate <=> Glutaryl-CoA. 2-Oxoadipate + CoA + NAD+ <=> Glutaryl-CoA + CO2 + NADH + H+ (R01933, EC 1.2.1.-). Catalysed by dihydrolipoyl dehydrogenase: I4484_03400, lpdA, I4484_17165; 2-oxoglutarate dehydrogenase E2 component (dihydrolipoamide succinyltransferase): odhB.
* Malonyl-[acyl-carrier protein] + Hexadecanoyl-[acp] <=> 3-Oxostearoyl-[acp]. Hexadecanoyl-[acp] + Malonyl-[acyl-carrier protein] <=> 3-Oxostearoyl-[acp] + Acyl-carrier protein + CO2 (R07762, EC 2.3.1.179, 2.3.1.41). Catalysed by 3-oxoacyl-[acyl-carrier-protein] synthase I: fabB; 3-oxoacyl-[acyl-carrier-protein] synthase II: fabF.
* 3-Oxostearoyl-[acp] <=> (3R)-3-Hydroxyoctadecanoyl-[acyl-carrier protein]. 3-Oxostearoyl-[acp] + NADPH + H+ <=> (3R)-3-Hydroxyoctadecanoyl-[acyl-carrier protein] + NADP+ (R07763, EC 1.1.1.100). Catalysed by 3-oxoacyl-[acyl-carrier protein] reductase: I4484_03860, fabG, I4484_09425, I4484_11585, I4484_15330, I4484_18845.
* (3R)-3-Hydroxyoctadecanoyl-[acyl-carrier protein] <=> (2E)-Octadecenoyl-[acp]. (3R)-3-Hydroxyoctadecanoyl-[acyl-carrier protein] <=> (2E)-Octadecenoyl-[acp] + H2O (R07764, EC 2.3.1.-, 4.2.1.-). Catalysed by 3-hydroxyacyl-[acyl-carrier-protein] dehydratase: fabZ.
* Retinol <=> Retinal. Retinol + NAD+ <=> Retinal + NADH + H+ (R02124, EC 1.1.1.1). Catalysed by alcohol dehydrogenase: I4484_03540; S-(hydroxymethyl)glutathione dehydrogenase / alcohol dehydrogenase: I4484_04990, I4484_18755; alcohol dehydrogenase, propanol-preferring: I4484_14025.
* CoA <=> Acyl-carrier protein. CoA + Apo-[acyl-carrier protein] <=> Adenosine 3',5'-bisphosphate + Acyl-carrier protein (R01625, EC 2.7.8.7). Catalysed by holo-[acyl-carrier protein] synthase: I4484_08460.
* Acyl-carrier protein <=> Pantetheine 4'-phosphate. Acyl-carrier protein + H2O <=> Pantetheine 4'-phosphate + Apo-[acyl-carrier protein] (R01623, EC 3.1.4.14). Catalysed by acyl carrier protein phosphodiesterase: I4484_10815.
* Pantetheine 4'-phosphate <=> Dephospho-CoA. Dephospho-CoA + H2O <=> Pantetheine 4'-phosphate + AMP (R03036, EC 3.6.1.9). Catalysed by nucleoside triphosphate diphosphatase: mazG (I4484_08485).
* Acetyl-CoA <=> Malonyl-CoA. Malonyl-CoA <=> Acetyl-CoA + CO2 (R00233, EC 4.1.1.9). Catalysed by malonyl-CoA decarboxylase: I4484_16980.
* Butanoyl-CoA <=> Acetoacetyl-CoA. Butanoyl-CoA + Acetoacetate <=> Butanoic acid + Acetoacetyl-CoA (R01365, EC 2.8.3.9). Catalysed by acetate CoA/acetoacetate CoA-transferase alpha subunit: I4484_07890.
* Acetoacetyl-CoA <=> Acetoacetate. Succinyl-CoA + Acetoacetate <=> Succinate + Acetoacetyl-CoA (R00410, EC 2.8.3.5). Catalysed by 3-oxoacid CoA-transferase subunit A: I4484_11230; 3-oxoacid CoA-transferase subunit B: I4484_11225.
* Acetoacetyl-CoA <=> Acetoacetate. Acetoacetyl-CoA + Acetate <=> Acetoacetate + Acetyl-CoA (R01359, EC 2.8.3.8). Catalysed by acetate CoA/acetoacetate CoA-transferase alpha subunit: I4484_07890.
* Acetoacetyl-CoA <=> (S)-3-Hydroxybutanoyl-CoA. (S)-3-Hydroxybutanoyl-CoA + NADP+ <=> Acetoacetyl-CoA + NADPH + H+ (R01976, EC 1.1.1.157). Catalysed by 3-hydroxybutyryl-CoA dehydrogenase: paaC, I4484_06365, I4484_10600.
* (S)-3-Hydroxybutanoyl-CoA <=> (R)-3-Hydroxybutanoyl-CoA (R03276, EC 5.1.2.3). Catalysed by 3-hydroxyacyl-CoA dehydrogenase / enoyl-CoA hydratase / 3-hydroxybutyryl-CoA epimerase / enoyl-CoA isomerase: fadB.
* (R)-3-Hydroxybutanoyl-CoA <=> Poly-beta-hydroxybutyrate. n (R)-3-Hydroxybutanoyl-CoA <=> Poly-beta-hydroxybutyrate + n CoA (R04254, EC 2.3.1.304). Catalysed by poly[(R)-3-hydroxyalkanoate] polymerase subunit PhaC: I4484_05695, phaC (I4484_14615).
* Crotonoyl-CoA <=> Butanoyl-CoA. Butanoyl-CoA + NAD+ <=> Crotonoyl-CoA + NADH + H+ (R01171, EC 1.3.1.44). Catalysed by enoyl-[acyl-carrier protein] reductase / trans-2-enoyl-CoA reductase (NAD+): I4484_17575.
* 3-Oxopropanoate <=> beta-Alanine. L-Alanine + 3-Oxopropanoate <=> Pyruvate + beta-Alanine (R00907, EC 2.6.1.18). Catalysed by beta-alanine--pyruvate transaminase: I4484_09875.
* 3-Oxopropanoate <=> beta-Alanine. beta-Alanine + 2-Oxoglutarate <=> 3-Oxopropanoate + L-Glutamate (R00908, EC 2.6.1.19). Catalysed by 4-aminobutyrate aminotransferase / (S)-3-amino-2-methylpropionate transaminase / 5-aminovalerate transaminase: gabT.
* Propanoyl-CoA <=> Propanoyl phosphate. Propanoyl-CoA + Orthophosphate <=> Propanoyl phosphate + CoA (R00921, EC 2.3.1.8). Catalysed by phosphate acetyltransferase: I4484_08780; phosphate acetyltransferase: pta.
* Methylmalonate <=> (R)-Methylmalonyl-CoA. Methylmalonate + CoA + ATP <=> (R)-Methylmalonyl-CoA + AMP + Diphosphate (R03383, EC 6.2.1.-). Catalysed by malonyl-CoA/methylmalonyl-CoA synthetase: I4484_16985.
* Propanoyl-CoA <=> 2-Methylacetoacetyl-CoA. Propanoyl-CoA + Acetyl-CoA <=> CoA + 2-Methylacetoacetyl-CoA (R00927, EC 2.3.1.16). Catalysed by acetyl-CoA acyltransferase: I4484_07875, fadA.
* Propanoyl-CoA <=> Enzyme N6-(S-propyldihydrolipoyl)lysine. Propanoyl-CoA + Enzyme N6-(dihydrolipoyl)lysine <=> CoA + Enzyme N6-(S-propyldihydrolipoyl)lysine (R10998, EC 2.3.1.168). Catalysed by 2-oxoisovalerate dehydrogenase E2 component (dihydrolipoyl transacylase): I4484_10510.
* 2,5-Dichloro-4-oxohex-2-enedioate <=> 2,5-Dichloro-carboxymethylenebut-2-en-4-olide. 2,5-Dichloro-carboxymethylenebut-2-en-4-olide + H2O <=> 2,5-Dichloro-4-oxohex-2-enedioate (R06835, EC 3.1.1.45). Catalysed by carboxymethylenebutenolidase: I4484_03665.
* L-Glutamate <=> L-Glutamine. L-Glutamine + H2O <=> L-Glutamate + Ammonia (R00256, EC 3.5.1.2, 6.3.5.5). Catalysed by glutaminase: glsB (I4484_20410); carbamoyl-phosphate synthase large subunit: carB; carbamoyl-phosphate synthase small subunit: carA.
* 2-Oxoglutaramate <=> 2-Oxoglutarate. 2-Oxoglutaramate + H2O <=> 2-Oxoglutarate + Ammonia (R00269, EC 3.5.1.3). Catalysed by omega-amidase: I4484_10660.
* L-Glutamate <=> D-Glutamate (R00260, EC 5.1.1.3). Catalysed by glutamate racemase: I4484_07380.
* 2-Oxoglutarate <=> L-Glutamate. 2 L-Glutamate + NADP+ <=> L-Glutamine + 2-Oxoglutarate + NADPH + H+ (R00114, EC 1.4.1.13). Catalysed by glutamate synthase (NADPH) large chain: gltB; glutamate synthase (NADPH) small chain: I4484_02850.
* L-Glutamate <=> (S)-1-Pyrroline-5-carboxylate. (S)-1-Pyrroline-5-carboxylate + NAD+ + 2 H2O <=> L-Glutamate + NADH + H+ (R00707, EC 1.2.1.88). Catalysed by RHH-type transcriptional regulator, proline utilization regulon repressor / proline dehydrogenase / delta 1-pyrroline-5-carboxylate dehydrogenase: putA.
* 2-Oxoglutarate <=> L-Glutamate. L-Glutamate + NAD+ + H2O <=> 2-Oxoglutarate + Ammonia + NADH + H+ (R00243, EC 1.4.1.2). Catalysed by glutamate dehydrogenase: I4484_07390.
* Glyoxylate <=> 2-Hydroxy-3-oxopropanoate. 2 Glyoxylate <=> 2-Hydroxy-3-oxopropanoate + CO2 (R00013, EC 4.1.1.47). Catalysed by tartronate-semialdehyde synthase: gcl (I4484_16245).
* Glyoxylate <=> Glycolate. Glycolate + NADP+ <=> Glyoxylate + NADPH + H+ (R00465, EC 1.1.1.79). Catalysed by glyoxylate/hydroxypyruvate reductase: I4484_15870.
* (4R)-4-Hydroxy-2-oxoglutarate <=> L-erythro-4-Hydroxyglutamate. L-erythro-4-Hydroxyglutamate + 2-Oxoglutarate <=> (4R)-4-Hydroxy-2-oxoglutarate + L-Glutamate (R05052, EC 2.6.1.1). Catalysed by aspartate aminotransferase: I4484_12875.
* L-erythro-4-Hydroxyglutamate <=> L-1-Pyrroline-3-hydroxy-5-carboxylate. L-1-Pyrroline-3-hydroxy-5-carboxylate + NAD+ + 2 H2O <=> L-erythro-4-Hydroxyglutamate + NADH + H+ (R04444, EC 1.2.1.88). Catalysed by RHH-type transcriptional regulator, proline utilization regulon repressor / proline dehydrogenase / delta 1-pyrroline-5-carboxylate dehydrogenase: putA.
* L-erythro-4-Hydroxyglutamate <=> L-1-Pyrroline-3-hydroxy-5-carboxylate. L-1-Pyrroline-3-hydroxy-5-carboxylate + NADP+ + 2 H2O <=> L-erythro-4-Hydroxyglutamate + NADPH + H+ (R04445, EC 1.2.1.88). Catalysed by RHH-type transcriptional regulator, proline utilization regulon repressor / proline dehydrogenase / delta 1-pyrroline-5-carboxylate dehydrogenase: putA.
* L-erythro-4-Hydroxyglutamate <=> L-4-Hydroxyglutamate semialdehyde. L-erythro-4-Hydroxyglutamate + NADH + H+ <=> L-4-Hydroxyglutamate semialdehyde + NAD+ + H2O (R05051, EC 1.2.1.88). Catalysed by RHH-type transcriptional regulator, proline utilization regulon repressor / proline dehydrogenase / delta 1-pyrroline-5-carboxylate dehydrogenase: putA.
* Glyoxylate <=> Glycolate. Glycolate + Acceptor <=> Glyoxylate + Reduced acceptor (R00476, EC 1.1.99.14). Catalysed by glycolate dehydrogenase FAD-linked subunit: glcD; glycolate dehydrogenase FAD-binding subunit: glcE; glycolate dehydrogenase iron-sulfur subunit: glcF.
* L-Serine + Glyoxylate <=> Glycine + Hydroxypyruvate. L-Serine + Pyruvate <=> Hydroxypyruvate + L-Alanine (R00585, EC 2.6.1.51). Catalysed by alanine-glyoxylate transaminase / serine-glyoxylate transaminase / serine-pyruvate transaminase: I4484_16405.
* Hydroxypyruvate <=> 2-Hydroxy-3-oxopropanoate (R01394, EC 5.3.1.22). Catalysed by hydroxypyruvate isomerase: hyi (I4484_16240).
* Glycine <=> L-2-Amino-3-oxobutanoic acid. Acetyl-CoA + Glycine <=> CoA + L-2-Amino-3-oxobutanoic acid (R00371, EC 2.3.1.29). Catalysed by glycine C-acetyltransferase: kbl (I4484_17475).
* L-Threonine <=> L-2-Amino-3-oxobutanoic acid. L-Threonine + NAD+ <=> L-2-Amino-3-oxobutanoic acid + NADH + H+ (R01465, EC 1.1.1.103). Catalysed by threonine 3-dehydrogenase: tdh (I4484_17470).
* Ammonia <=> Hydroxylamine. Ammonia + NAD+ + H2O <=> Hydroxylamine + NADH + H+ (R00143, EC 1.7.99.1). Catalysed by nitrite reductase (NO-forming) / hydroxylamine reductase: I4484_00750.
* Ammonia <=> Carbamoyl phosphate. ATP + Ammonia + HCO3- <=> ADP + Carbamoyl phosphate + H2O (R00150, EC 2.7.2.2). Catalysed by carbamate kinase: arcC (I4484_06345).
* Pyruvate <=> (S)-Lactate. (S)-Lactate + 2 Ferricytochrome c <=> Pyruvate + 2 Ferrocytochrome c + 2 H+ (R00196, EC 1.1.2.3). Catalysed by L-lactate dehydrogenase (cytochrome): I4484_05830.
* Acetate <=> Acetyl adenylate. ATP + Acetate <=> Diphosphate + Acetyl adenylate (R00316, EC 6.2.1.1). Catalysed by acetyl-CoA synthetase: acs, I4484_08055, acsA.
* Acetyl adenylate <=> Acetyl-CoA. Acetyl adenylate + CoA <=> AMP + Acetyl-CoA (R00236, EC 6.2.1.1). Catalysed by acetyl-CoA synthetase: acs, I4484_08055, acsA.
* Acetaldehyde <=> Acetate. Acetaldehyde + NAD+ + H2O <=> Acetate + NADH + H+ (R00710, EC 1.2.1.3). Catalysed by aldehyde dehydrogenase (NAD+): I4484_16575.
* Acetaldehyde <=> Acetate. Acetaldehyde + NADP+ + H2O <=> Acetate + NADPH + H+ (R00711, EC 1.2.1.-). Catalysed by aldehyde dehydrogenase: I4484_16005.
* (S)-Lactate <=> Lactoyl-CoA. Lactoyl-CoA + Propanoate <=> (S)-Lactate + Propanoyl-CoA (R01449, EC 2.8.3.1). Catalysed by propionate CoA-transferase: I4484_18940.
* Acetyl phosphate <=> Acetate. Acetyl phosphate + H2O <=> Acetate + Orthophosphate (R00317, EC 3.6.1.7). Catalysed by acylphosphatase: I4484_11115.
* Pyruvate <=> Acetyl-CoA. Pyruvate + CoA + NAD+ <=> Acetyl-CoA + CO2 + NADH + H+ (R00209, EC 1.2.1.104). Catalysed by pyruvate dehydrogenase E1 component subunit beta: I4484_08940; pyruvate dehydrogenase E1 component: aceE (I4484_04305); dihydrolipoyl dehydrogenase: I4484_03400, lpdA, I4484_17165; pyruvate dehydrogenase E2 component (dihydrolipoyllysine-residue acetyltransferase): aceF (I4484_04310), I4484_08945.
* Pyruvate <=> (R)-Lactate. (R)-Lactate + Acceptor <=> Pyruvate + Reduced acceptor (R00297, EC 1.1.99.6). Catalysed by D-lactate dehydrogenase: I4484_02090.
